Lysine metabolism in Escherichia coli B str REL606
Subsystem of AGORA2 Escherichia coli B str REL606, a genome-scale metabolic model of Escherichia coli B str REL606, version 2.01. It holds 21 reactions and 23 genes.

1. Lysine biosynthesis AAA pathway 2/AcetylCoA to Lysine
   N2-Acetyl-L-aminoadipyl-delta-phosphate + Nicotinamide adenine dinucleotide phosphate - reduced => N2-Acetyl-L-aminoadipate semialdehyde + Nicotinamide adenine dinucleotide phosphate + hydrogenphosphate  (cytosol)
   Genes: ECB_RS17375 or WP_000799969.1

2. N2-(D-1-carboxylethyl)-L-lysine:NADP+ oxidoreductase (L-lysine-forming)
   Water + Lysopine + Nicotinamide adenine dinucleotide phosphate <=> proton + L-lysine + Nicotinamide adenine dinucleotide phosphate - reduced + Pyruvate  (cytosol)
   Genes: WP_001295331.1 or ECB_RS01750

3. Lysine 2,3-aminomutase (EC 5.4.3.2)
   L-lysine <=> (3S)-3,6-Diaminohexanoate  (cytosol)
   Genes: ECB_RS21375

4. lysine decarboxylase, EC 4.1.1.18
   proton + L-lysine => 1,5-Diaminopentane + Carbon dioxide  (cytosol)
   Genes: (WP_000978645.1 or WP_001300904.1) or ECB_RS21300 or ECB_RS00955

5. Cadaverine aminotranferase
   1,5-Diaminopentane + 2-Oxoglutarate => L-glutamate + Water + proton + Piperideine  (cytosol)

6. 5-aminopentanoate:2-oxoglutarate aminotransferase, EC 2.6.1.48
   5-Aminopentanoate + 2-Oxoglutarate <=> L-glutamate + 5-Oxopentanoate  (cytosol)

7. succinyldiaminopimelate transaminase, EC 2.6.1.17
   2-Oxoglutarate + N-Succinyl-LL-2,6-diaminoheptanedioate <=> L-glutamate + N-Succinyl-2-L-amino-6-oxoheptanedioate  (cytosol)
   Genes: 413997.3.3359_8.peg

8. glutarate-semialdehyde:NAD+ oxidoreductase, EC 1.2.1.20
   Water + Nicotinamide adenine dinucleotide + 5-Oxopentanoate <=> Glutarate + 2 proton + Nicotinamide adenine dinucleotide - reduced  (cytosol)

9. glutaryl-CoA synthetase, EC 6.2.1.6
   ATP + Coenzyme A + Glutarate => ADP + glutaryl-CoA(5-) + hydrogenphosphate  (cytosol)

10. Piperideine dehydrogenase, EC 1.5.1
   2 Water + Nicotinamide adenine dinucleotide + Piperideine => 5-Aminopentanoate + proton + Nicotinamide adenine dinucleotide - reduced  (cytosol)

11. Lysine racemase
   L-lysine <=> D-lysine  (cytosol)
   Genes: ECB_RS11915 or ECB_RS19775

12. D-2,6-Diaminohexanoic acid 5,6-aminomutase
   D-lysine <=> 2,5-Diaminohexanoate  (cytosol)
   Genes: WP_000045290.1

13. 4-hydroxy-tetrahydrodipicolinate synthase
   L-Aspartate 4-semialdehyde + Pyruvate <=> 4-hydroxy-tetrahydrodipicolinate + Water + proton  (cytosol)
   Genes: 413997.3.2481.peg

14. 4-hydroxy-tetrahydrodipicolinate reductase
   4-hydroxy-tetrahydrodipicolinate + proton + Nicotinamide adenine dinucleotide - reduced <=> Water + Nicotinamide adenine dinucleotide + 2,3,4,5-Tetrahydrodipicolinate  (cytosol)
   Genes: 413997.3.32.peg

15. tetrahydrodipicolinate succinylase, EC 2.3.1.117
   Water + Succinyl-CoA + 2,3,4,5-Tetrahydrodipicolinate => Coenzyme A + N-Succinyl-2-L-amino-6-oxoheptanedioate  (cytosol)
   Genes: 413997.3.174.peg

16. N-acetyl-L,L-diaminopimelate deacetylase, EC 3.5.1.47
   Water + N6-Acetyl-LL-2,6-diaminoheptanedioate <=> LL-2,6-Diaminoheptanedioate + Acetate  (cytosol)
   Genes: 413997.3.3864_17.peg

17. diaminopimelate epimerase, EC 5.1.1.7
   LL-2,6-Diaminoheptanedioate <=> meso-2,6-Diaminoheptanedioate  (cytosol)
   Genes: ECB_RS19505 or WP_001160654.1

18. diaminopimelate decarboxylase, EC 4.1.1.20
   meso-2,6-Diaminoheptanedioate + proton => Carbon dioxide + L-lysine  (cytosol)
   Genes: 413997.3.2176_21.peg or 413997.3.3882_22.peg

19. HMR 6975, EC 2.1.1.43
   S-Adenosyl-L-methionine + Peptidyl-L-lysine => Protein N6-Methyl-L-Lysine + S-Adenosyl-L-homocysteine  (cytosol)
   Genes: ECB_RS11370

20. S-Adenosyl-L-Methionine:Cytochrome-C-L-Lysine N6-Methyltransferase, EC 2.1.1.43
   Protein N6-Methyl-L-Lysine + S-Adenosyl-L-methionine => Protein N6,N6-dimethyl-L-lysine + S-Adenosyl-L-homocysteine  (cytosol)
   Genes: ECB_RS11370

21. succinyl-diaminopimelate desuccinylase, EC 3.5.1.18
   Water + N-Succinyl-LL-2,6-diaminoheptanedioate => LL-2,6-Diaminoheptanedioate + Succinate  (cytosol)
   Genes: 413997.3.2473.peg

Genes: 413997.3.32.peg, 413997.3.2481.peg, ECB_RS17375, WP_000799969.1, WP_001295331.1, ECB_RS01750, WP_000045290.1, 413997.3.3864_17.peg, 413997.3.2176_21.peg, 413997.3.3882_22.peg, ECB_RS19505, WP_001160654.1, ECB_RS11370, ECB_RS21375, WP_000978645.1, WP_001300904.1, ECB_RS21300, ECB_RS00955, ECB_RS11915, ECB_RS19775, 413997.3.2473.peg, 413997.3.3359_8.peg, 413997.3.174.peg